AGORA2 Blautia torques ERR1203966: Glycerophospholipid metabolism (part 1 of 2)
Organism: Blautia torques ERR1203966
155 reactions and 14 genes.

reaction | equation | compartment | EC | gene rule | PMID
AIHPDCOATA: 14-methyl-hexa-decanoyl-ACP[acyl-carrier-protein] transferase | 14-methyl-hexa-decanoyl-ACP + CoA <=> acyl carrier protein + fa12coa,Anteiso-C17:0 CoA Anteisoheptadecanoyl-CoA | cytosol | 2.3.1.180 | ERR1203966.contigs.RAST.CDS.270 | -
2MBCOATA: 2-methylbutanoyl-CoA[acyl-carrier-protein] transferase | 2-methylbutanoyl-CoA(4-) + acyl carrier protein <=> 2-methylbutanoyl-ACP,2-methylbutyryl-ACP + CoA | cytosol | 2.3.1.180 | ERR1203966.contigs.RAST.CDS.270 | -
AIPDCOATA: 12-methyl-tetra-decanoyl-ACP[acyl-carrier-protein] transferase | 12-methyl-tetra-decanoyl-ACP + CoA <=> acyl carrier protein + fa4coa,Anteiso-C15:0 CoA Anteisopentadecanoyl-CoA | cytosol | 2.3.1.180 | ERR1203966.contigs.RAST.CDS.270 | -
IBCOATA: 2-methylpropionyl-CoA[acyl-carrier-protein] transferase | acyl carrier protein + isobutyryl-CoA(4-) <=> 2-methylpropionyl-ACP,isobutyryl-ACP + CoA | cytosol | 2.3.1.180 | ERR1203966.contigs.RAST.CDS.270 | -
IHDCOATA: 14-methyl-pentadecanoyl-ACP[acyl-carrier-protein] transferase | 14-methyl-pentadecanoyl-ACP + CoA <=> acyl carrier protein + fa6coa,Iso-C16:0 CoA Isohexadecanoyl-CoA | cytosol | 2.3.1.180 | ERR1203966.contigs.RAST.CDS.270 | -
IHPDCOATA: 15-methyl-hexa-decanoyl-ACP[acyl-carrier-protein] transferase | 15-methyl-hexa-decanoyl-ACP + CoA <=> acyl carrier protein + fa11coa, Iso-C17:0 CoA Isoheptadecanoyl-CoA | cytosol | 2.3.1.180 | ERR1203966.contigs.RAST.CDS.270 | -
IPDCOATA: 13-methyl-tetra-decanoyl-ACP[acyl-carrier-protein] transferase | 13-methyl-tetra-decanoyl-ACP + CoA <=> acyl carrier protein + fa3coa,Iso-C15:0 CoA Isopentadecanoyl-CoA | cytosol | 2.3.1.180 | ERR1203966.contigs.RAST.CDS.270 | -
ITDCOATA: 12-methyl-tridecanoyl-ACP[acyl-carrier-protein] transferase | 12-methyl-tridecanoyl-ACP + CoA <=> acyl carrier protein + fa1coa,Iso-C14:0 CoA Isotetradecanoyl-CoA | cytosol | 2.3.1.180 | ERR1203966.contigs.RAST.CDS.270 | -
IVCOATA: 3-methylbutanoyl-CoA[acyl-carrier-protein] transferase | acyl carrier protein + Isovaleryl-CoA <=> 3-methylbutanoyl-ACP,isovaleryl-ACP + CoA | cytosol | 2.3.1.180 | ERR1203966.contigs.RAST.CDS.270 | -
PMTCOATA: hexadecanoyl-ACP[acyl-carrier-protein] transferase | CoA + Palmitoyl-ACP (n-C16:0ACP) <=> acyl carrier protein + Palmitoyl-CoA (n-C16:0CoA) | cytosol | 2.3.1.180 | ERR1203966.contigs.RAST.CDS.270 | -
STCOATA: stearyl-ACP[acyl-carrier-protein] transferase | CoA + Octadecanoyl-ACP (n-C18:0ACP) <=> acyl carrier protein + Stearoyl-CoA (n-C18:0CoA) | cytosol | 2.3.1.180 | ERR1203966.contigs.RAST.CDS.270 | -
TDCOATA: tetradecanoyl-ACP[acyl-carrier-protein] transferase | CoA + Myristoyl-ACP (n-C14:0ACP) <=> acyl carrier protein + Tetradecanoyl-CoA (n-C14:0CoA) | cytosol | 2.3.1.180 | ERR1203966.contigs.RAST.CDS.270 | -
ACOAAGPAT140: myristoyl-1-acylglycerol-3-phosphate O-acyltransferase | 1-tetradecanoyl-sn-glycerol 3-phosphate + Tetradecanoyl-CoA (n-C14:0CoA) => CoA + 1,2-ditetradecanoyl-sn-glycerol 3-phosphate | cytosol | 2.3.1.51 | ERR1203966.contigs.RAST.CDS.2439 or ERR1203966.contigs.RAST.CDS.377 | -
DASYN140: CDP-diacylglycerol synthetase (n-C14:0) | CTP + H+ + 1,2-ditetradecanoyl-sn-glycerol 3-phosphate => CDP-1,2-ditetradecanoylglycerol + Diphosphate | cytosol | 2.7.7.41 | ERR1203966.contigs.RAST.CDS.908 | -
PGSA140: Phosphatidylglycerol synthase (n-C14:0) | CDP-1,2-ditetradecanoylglycerol + Glycerol 3-phosphate => CMP + H+ + Phosphatidylglycerophosphate (ditetradecanoyl, n-C14:0) | cytosol | 2.7.8.5 | ERR1203966.contigs.RAST.CDS.1160 | -
PGPP140: phosphatidylglycerol phosphate phosphatase (n-C14:0) | H2O + Phosphatidylglycerophosphate (ditetradecanoyl, n-C14:0) => Phosphatidylglycerol (ditetradecanoyl, n-C14:0) + phosphate | cytosol | 3.1.3.27 | ERR1203966.contigs.RAST.CDS.2308 | -
CLPNS140: myristoyl-cardiolipin synthase | 2 Phosphatidylglycerol (ditetradecanoyl, n-C14:0) <=> cardiolipin (tetratetradecanoyl, n-C14:0) + Glycerol | cytosol | 2.7.8.- | ERR1203966.contigs.RAST.CDS.205 | -
CLPNS160: palmitoyl-cardiolipin synthase | 2 Phosphatidylglycerol (dihexadecanoyl, n-C16:0) <=> cardiolipin (tetrahexadecanoyl, n-C16:0) + Glycerol | cytosol | 2.7.8.- | ERR1203966.contigs.RAST.CDS.205 | -
CLPNS180: stearoyl-cardiolipin synthase | 2 Phosphatidylglycerol (dioctadecanoyl, n-C18:0) <=> cardiolipin (tetraoctadecanoyl, n-C18:0) + Glycerol | cytosol | 2.7.8.- | ERR1203966.contigs.RAST.CDS.205 | -
CLPNSAI15: anteisopentadecanoyl-cardiolipin synthase | 2 Phosphatidylglycerol (12-methyl-tetradecanoyl, anteiso-C15) <=> cardiolipin (12-methyl-tetradecanoyl, anteiso-C15) + Glycerol | cytosol | 2.7.8.- | ERR1203966.contigs.RAST.CDS.205 | -
CLPNSAI17: anteisoheptadecanoyl-cardiolipin synthase | 2 Phosphatidylglycerol (14-methyl-hexadecanoyl, anteiso-C17) <=> cardiolipin (14-methyl-hexadecanoyl, anteiso-C17) + Glycerol | cytosol | 2.7.8.- | ERR1203966.contigs.RAST.CDS.205 | -
CLPNSI14: isotetradecanoyl-cardiolipin synthase | 2 Phosphatidylglycerol (12-methyltridecanoyl, iso-C14) <=> cardiolipin (12-methyl-tridecanoyl, iso-C14) + Glycerol | cytosol | 2.7.8.- | ERR1203966.contigs.RAST.CDS.205 | -
CLPNSI15: isopentadecanoyl-cardiolipin synthase | 2 Phosphatidylglycerol (13-methyltetradecanoyl, iso-C15) <=> cardiolipin (13-methyl-tetradecanoyl, iso-C15) + Glycerol | cytosol | 2.7.8.- | ERR1203966.contigs.RAST.CDS.205 | -
CLPNSI16: isohexadecanoyl-cardiolipin synthase | 2 Phosphatidylglycerol (14-methylpentadecanoyl, iso-C16) <=> cardiolipin (14-methyl-pentadecanoyl, iso-C16) + Glycerol | cytosol | 2.7.8.- | ERR1203966.contigs.RAST.CDS.205 | -
CLPNSI17: isoheptadecanoyl-cardiolipin synthase | 2 Phosphatidylglycerol (15-methyl-hexadecanoyl, iso-C17) <=> cardiolipin (15-methyl-hexadecanoyl, iso-C17) + Glycerol | cytosol | 2.7.8.- | ERR1203966.contigs.RAST.CDS.205 | -
GLYK: Glycerol Kinase | ATP + Glycerol => ADP + Glycerol 3-phosphate + H+ | cytosol | 2.7.1.30 | ERR1203966.contigs.RAST.CDS.1689 | -
G3PAT120: glycerol-3-phosphate acyltransferase (C12:0) | Dodecanoyl-ACP (n-C12:0ACP) + Glycerol 3-phosphate => 1-acyl-sn-glycerol 3-phosphate(2-) + acyl carrier protein | cytosol | 2.3.1.15 | ERR1203966.contigs.RAST.CDS.1180 and ERR1203966.contigs.RAST.CDS.969 | -
AGPAT120: 1-tetradecanoyl-sn-glycerol 3-phosphate O-acyltransferase (n-C12:0) | 1-acyl-sn-glycerol 3-phosphate(2-) + Dodecanoyl-ACP (n-C12:0ACP) => acyl carrier protein + 1,2-didodecanoyl-sn-glycerol 3-phosphate | cytosol | 2.3.1.51 | ERR1203966.contigs.RAST.CDS.377 or ERR1203966.contigs.RAST.CDS.2439 | -
DASYN120: CDP-diacylglycerol synthetase (n-C12:0) | CTP + H+ + 1,2-didodecanoyl-sn-glycerol 3-phosphate => CDP-1,2-didodecanoylglycerol + Diphosphate | cytosol | 2.7.7.41 | ERR1203966.contigs.RAST.CDS.908 | -
PGSA120: Phosphatidylglycerol synthase (n-C12:0) | CDP-1,2-didodecanoylglycerol + Glycerol 3-phosphate => CMP + H+ + Phosphatidylglycerophosphate (didodecanoyl, n-C12:0) | cytosol | 2.7.8.5 | ERR1203966.contigs.RAST.CDS.1160 | -
PGPP120: phosphatidylglycerol phosphate phosphatase (n-C14:0) | H2O + Phosphatidylglycerophosphate (didodecanoyl, n-C12:0) => Phosphatidylglycerol (didodecanoyl, n-C12:0) + phosphate | cytosol | 3.1.3.27 | ERR1203966.contigs.RAST.CDS.2308 | -
LPLIPAL1A120: Lysophospholipase L1 (2-acylglycerophosphotidate, n-C12:0) | 1-acyl-sn-glycerol 3-phosphate(2-) + H2O => laurate + Glycerol 3-phosphate + H+ | cytosol | 3.1.1.5 | ERR1203966.contigs.RAST.CDS.1764 | -
G3PAT140: glycerol-3-phosphate acyltransferase (C14:0) | Glycerol 3-phosphate + Myristoyl-ACP (n-C14:0ACP) => 1-tetradecanoyl-sn-glycerol 3-phosphate + acyl carrier protein | cytosol | 2.3.1.15 | ERR1203966.contigs.RAST.CDS.969 and ERR1203966.contigs.RAST.CDS.1180 | -
AGPAT140: 1-tetradecanoyl-sn-glycerol 3-phosphate O-acyltransferase (n-C14:0) | 1-tetradecanoyl-sn-glycerol 3-phosphate + Myristoyl-ACP (n-C14:0ACP) => acyl carrier protein + 1,2-ditetradecanoyl-sn-glycerol 3-phosphate | cytosol | 2.3.1.51 | ERR1203966.contigs.RAST.CDS.2439 or ERR1203966.contigs.RAST.CDS.377 | -
LPLIPAL1A140: Lysophospholipase L1 (2-acylglycerophosphotidate, n-C14:0) | 1-tetradecanoyl-sn-glycerol 3-phosphate + H2O => Glycerol 3-phosphate + H+ + tetradecanoate (n-C14:0) | cytosol | 3.1.1.5 | ERR1203966.contigs.RAST.CDS.1764 | -
G3PAT141: glycerol-3-phosphate acyltransferase (C14:1) | Glycerol 3-phosphate + cis-tetradec-7-enoyl-[acyl-carrier protein] (n-C14:1) => 1-tetradec-7-enoyl-sn-glycerol 3-phosphate + acyl carrier protein | cytosol | 2.3.1.15 | ERR1203966.contigs.RAST.CDS.969 and ERR1203966.contigs.RAST.CDS.1180 | -
AGPAT141: 1-tetradec-7-enoyl-sn-glycerol 3-phosphate O-acyltransferase (n-C14:1) | 1-tetradec-7-enoyl-sn-glycerol 3-phosphate + cis-tetradec-7-enoyl-[acyl-carrier protein] (n-C14:1) => acyl carrier protein + 1,2-ditetradec-7-enoyl-sn-glycerol 3-phosphate | cytosol | 2.3.1.51 | ERR1203966.contigs.RAST.CDS.2439 or ERR1203966.contigs.RAST.CDS.377 | -
DASYN141: CDP-diacylglycerol synthetase (n-C14:1) | CTP + H+ + 1,2-ditetradec-7-enoyl-sn-glycerol 3-phosphate => CDP-1,2-ditetradec-7-enoylglycerol + Diphosphate | cytosol | 2.7.7.41 | ERR1203966.contigs.RAST.CDS.908 | -
PGSA141: Phosphatidylglycerol synthase (n-C14:1) | CDP-1,2-ditetradec-7-enoylglycerol + Glycerol 3-phosphate => CMP + H+ + Phosphatidylglycerophosphate (ditetradec-7-enoyl, n-C14:1) | cytosol | 2.7.8.5 | ERR1203966.contigs.RAST.CDS.1160 | -
PGPP141: phosphatidylglycerol phosphate phosphatase (n-C14:1) | H2O + Phosphatidylglycerophosphate (ditetradec-7-enoyl, n-C14:1) => Phosphatidylglycerol (ditetradec-7-enoyl, n-C14:1) + phosphate | cytosol | 3.1.3.27 | ERR1203966.contigs.RAST.CDS.2308 | -
LPLIPAL1A141: Lysophospholipase L1 (2-acylglycerophosphotidate, n-C14:1) | 1-tetradec-7-enoyl-sn-glycerol 3-phosphate + H2O => Glycerol 3-phosphate + H+ + tetradecenoate (n-C14:1) | cytosol | 3.1.1.5 | ERR1203966.contigs.RAST.CDS.1764 | -
G3PAT160: glycerol-3-phosphate acyltransferase (C16:0) | Glycerol 3-phosphate + Palmitoyl-ACP (n-C16:0ACP) => 1-hexadecanoyl-sn-glycerol 3-phosphate + acyl carrier protein | cytosol | 2.3.1.15 | ERR1203966.contigs.RAST.CDS.969 and ERR1203966.contigs.RAST.CDS.1180 | -
ACOAAGPAT160: palmitoyl-1-acylglycerol-3-phosphate O-acyltransferase | 1-hexadecanoyl-sn-glycerol 3-phosphate + Palmitoyl-CoA (n-C16:0CoA) => CoA + 1,2-dihexadecanoyl-sn-glycerol 3-phosphate | cytosol | 2.3.1.51 | ERR1203966.contigs.RAST.CDS.2439 or ERR1203966.contigs.RAST.CDS.377 | -
DASYN160: CDP-diacylglycerol synthetase (n-C16:0) | CTP + H+ + 1,2-dihexadecanoyl-sn-glycerol 3-phosphate => CDP-1,2-dihexadecanoylglycerol + Diphosphate | cytosol | 2.7.7.41 | ERR1203966.contigs.RAST.CDS.908 | -
PGSA160: Phosphatidylglycerol synthase (n-C16:0) | CDP-1,2-dihexadecanoylglycerol + Glycerol 3-phosphate => CMP + H+ + Phosphatidylglycerophosphate (dihexadecanoyl, n-C16:0) | cytosol | 2.7.8.5 | ERR1203966.contigs.RAST.CDS.1160 | -
PGPP160: phosphatidylglycerol phosphate phosphatase (n-C16:0) | H2O + Phosphatidylglycerophosphate (dihexadecanoyl, n-C16:0) => Phosphatidylglycerol (dihexadecanoyl, n-C16:0) + phosphate | cytosol | 3.1.3.27 | ERR1203966.contigs.RAST.CDS.2308 | -
AGPAT160: 1-hexadecanoyl-sn-glycerol 3-phosphate O-acyltransferase (n-C16:0) | 1-hexadecanoyl-sn-glycerol 3-phosphate + Palmitoyl-ACP (n-C16:0ACP) => acyl carrier protein + 1,2-dihexadecanoyl-sn-glycerol 3-phosphate | cytosol | 2.3.1.51 | ERR1203966.contigs.RAST.CDS.377 or ERR1203966.contigs.RAST.CDS.2439 | -
LPLIPAL1A160: Lysophospholipase L1 (2-acylglycerophosphotidate, n-C16:0) | 1-hexadecanoyl-sn-glycerol 3-phosphate + H2O => Glycerol 3-phosphate + H+ + Hexadecanoate (n-C16:0) | cytosol | 3.1.1.5 | ERR1203966.contigs.RAST.CDS.1764 | -
G3PAT161: glycerol-3-phosphate acyltransferase (C16:1) | Glycerol 3-phosphate + cis-hexadec-9-enoyl-[acyl-carrier protein] (n-C16:1) => 1-hexadec-9-enoyl-sn-glycerol 3-phosphate + acyl carrier protein | cytosol | 2.3.1.15 | ERR1203966.contigs.RAST.CDS.969 and ERR1203966.contigs.RAST.CDS.1180 | -
AGPAT161: 1-hexadec-7-enoyl-sn-glycerol 3-phosphate O-acyltransferase (n-C16:1) | 1-hexadec-9-enoyl-sn-glycerol 3-phosphate + cis-hexadec-9-enoyl-[acyl-carrier protein] (n-C16:1) => acyl carrier protein + 1,2-dihexadec-9-enoyl-sn-glycerol 3-phosphate | cytosol | 2.3.1.51 | ERR1203966.contigs.RAST.CDS.2439 or ERR1203966.contigs.RAST.CDS.377 | -
DASYN161: CDP-diacylglycerol synthetase (n-C16:1) | CTP + H+ + 1,2-dihexadec-9-enoyl-sn-glycerol 3-phosphate => CDP-1,2-dihexadec-9-enoylglycerol + Diphosphate | cytosol | 2.7.7.41 | ERR1203966.contigs.RAST.CDS.908 | -
PGSA161: Phosphatidylglycerol synthase (n-C16:1) | CDP-1,2-dihexadec-9-enoylglycerol + Glycerol 3-phosphate => CMP + H+ + Phosphatidylglycerophosphate (dihexadec-9-enoyl, n-C16:1) | cytosol | 2.7.8.5 | ERR1203966.contigs.RAST.CDS.1160 | -
PGPP161: phosphatidylglycerol phosphate phosphatase (n-C16:1) | H2O + Phosphatidylglycerophosphate (dihexadec-9-enoyl, n-C16:1) => Phosphatidylglycerol (dihexadec-9-enoyl, n-C16:1) + phosphate | cytosol | 3.1.3.27 | ERR1203966.contigs.RAST.CDS.2308 | -
LPLIPAL1A161: Lysophospholipase L1 (2-acylglycerophosphotidate, n-C16:1) | 1-hexadec-9-enoyl-sn-glycerol 3-phosphate + H2O => Glycerol 3-phosphate + H+ + Hexadecenoate (n-C16:1) | cytosol | 3.1.1.5 | ERR1203966.contigs.RAST.CDS.1764 | -
G3PAT180: glycerol-3-phosphate acyltransferase (C18:0) | Glycerol 3-phosphate + Octadecanoyl-ACP (n-C18:0ACP) => 1-octadecanoyl-sn-glycerol 3-phosphate + acyl carrier protein | cytosol | 2.3.1.15 | ERR1203966.contigs.RAST.CDS.969 and ERR1203966.contigs.RAST.CDS.1180 | -
ACOAAGPAT180: stearoyl-1-acylglycerol-3-phosphate O-acyltransferase | 1-octadecanoyl-sn-glycerol 3-phosphate + Stearoyl-CoA (n-C18:0CoA) => CoA + 1,2-dioctadecanoyl-sn-glycerol 3-phosphate | cytosol | 2.3.1.51 | ERR1203966.contigs.RAST.CDS.377 or ERR1203966.contigs.RAST.CDS.2439 | -
DASYN180: CDP-diacylglycerol synthetase (n-C18:0) | CTP + H+ + 1,2-dioctadecanoyl-sn-glycerol 3-phosphate => CDP-1,2-dioctadecanoylglycerol + Diphosphate | cytosol | 2.7.7.41 | ERR1203966.contigs.RAST.CDS.908 | -
PGSA180: Phosphatidylglycerol synthase (n-C18:0) | CDP-1,2-dioctadecanoylglycerol + Glycerol 3-phosphate => CMP + H+ + Phosphatidylglycerophosphate (dioctadecanoyl, n-C18:0) | cytosol | 2.7.8.5 | ERR1203966.contigs.RAST.CDS.1160 | -
PGPP180: phosphatidylglycerol phosphate phosphatase (n-C18:0) | H2O + Phosphatidylglycerophosphate (dioctadecanoyl, n-C18:0) => Phosphatidylglycerol (dioctadecanoyl, n-C18:0) + phosphate | cytosol | 3.1.3.27 | ERR1203966.contigs.RAST.CDS.2308 | -
PSSA180: Phosphatidylserine syntase (n-C18:0) | CDP-1,2-dioctadecanoylglycerol + L-serine => CMP + H+ + phosphatidylserine (dioctadecanoyl, n-C18:0) | cytosol | 2.7.8.8 | - | -
PSD180: Phosphatidylserine decarboxylase (n-C18:0) | H+ + phosphatidylserine (dioctadecanoyl, n-C18:0) => CO2 + phosphatidylethanolamine (dioctadecanoyl, n-C18:0) | cytosol | 4.1.1.65 | - | -
AGPAT180: 1-octadecanoyl-sn-glycerol 3-phosphate O-acyltransferase (n-C18:0) | 1-octadecanoyl-sn-glycerol 3-phosphate + Octadecanoyl-ACP (n-C18:0ACP) => acyl carrier protein + 1,2-dioctadecanoyl-sn-glycerol 3-phosphate | cytosol | 2.3.1.51 | ERR1203966.contigs.RAST.CDS.2439 or ERR1203966.contigs.RAST.CDS.377 | -
LPLIPAL1A180: Lysophospholipase L1 (2-acylglycerophosphotidate, n-C18:0) | 1-octadecanoyl-sn-glycerol 3-phosphate + H2O => Glycerol 3-phosphate + H+ + octadecanoate (n-C18:0) | cytosol | 3.1.1.5 | ERR1203966.contigs.RAST.CDS.1764 | -
G3PAT181: glycerol-3-phosphate acyltransferase (C18:1) | Glycerol 3-phosphate + cis-octadec-11-enoyl-[acyl-carrier protein] (n-C18:1) => 1-octadec-11-enoyl-sn-glycerol 3-phosphate + acyl carrier protein | cytosol | 2.3.1.15 | ERR1203966.contigs.RAST.CDS.969 and ERR1203966.contigs.RAST.CDS.1180 | -
AGPAT181: 1-octadec-7-enoyl-sn-glycerol 3-phosphate O-acyltransferase (n-C18:1) | 1-octadec-11-enoyl-sn-glycerol 3-phosphate + cis-octadec-11-enoyl-[acyl-carrier protein] (n-C18:1) => acyl carrier protein + 1,2-dioctadec-11-enoyl-sn-glycerol 3-phosphate | cytosol | 2.3.1.51 | ERR1203966.contigs.RAST.CDS.2439 or ERR1203966.contigs.RAST.CDS.377 | -
DASYN181: CDP-diacylglycerol synthetase (n-C18:1) | CTP + H+ + 1,2-dioctadec-11-enoyl-sn-glycerol 3-phosphate => CDP-1,2-dioctadec-11-enoylglycerol + Diphosphate | cytosol | 2.7.7.41 | ERR1203966.contigs.RAST.CDS.908 | -
PGSA181: Phosphatidylglycerol synthase (n-C18:1) | CDP-1,2-dioctadec-11-enoylglycerol + Glycerol 3-phosphate => CMP + H+ + Phosphatidylglycerophosphate (dioctadec-11-enoyl, n-C18:1) | cytosol | 2.7.8.5 | ERR1203966.contigs.RAST.CDS.1160 | -
PGPP181: phosphatidylglycerol phosphate phosphatase (n-C18:1) | H2O + Phosphatidylglycerophosphate (dioctadec-11-enoyl, n-C18:1) => Phosphatidylglycerol (dioctadec-11-enoyl, n-C18:1) + phosphate | cytosol | 3.1.3.27 | ERR1203966.contigs.RAST.CDS.2308 | -
LPLIPAL1A181: Lysophospholipase L1 (2-acylglycerophosphotidate, n-C18:1) | 1-octadec-11-enoyl-sn-glycerol 3-phosphate + H2O => Glycerol 3-phosphate + H+ + octadecenoate (n-C18:1) | cytosol | 3.1.1.5 | ERR1203966.contigs.RAST.CDS.1764 | -
G3PATAI15: anteisopentadecanoyl-glycerol-3-phosphate O-acyltransferase | fa4coa,Anteiso-C15:0 CoA Anteisopentadecanoyl-CoA + Glycerol 3-phosphate + H+ => 1-anteisopentadecanoyl-sn-glycerol 3-phosphate (12-methyl-tetradecanoyl, anteiso-C15) + CoA | cytosol | 2.3.1.15 | ERR1203966.contigs.RAST.CDS.1180 and ERR1203966.contigs.RAST.CDS.969 | -
ACOAAGPATAI15: anteisopentadecanoyl-1-acylglycerol-3-phosphate O-acyltransferase | 1-anteisopentadecanoyl-sn-glycerol 3-phosphate (12-methyl-tetradecanoyl, anteiso-C15) + fa4coa,Anteiso-C15:0 CoA Anteisopentadecanoyl-CoA => CoA + H+ + 1,2-dianteisopentadecanoyl-sn-glycerol 3-phosphate (12-methyl-tetradecanoyl, anteiso-C15) | cytosol | 2.3.1.51 | ERR1203966.contigs.RAST.CDS.377 or ERR1203966.contigs.RAST.CDS.2439 | -
DASYNAI15: anteisopentadecanoyl-phosphatidate cytidylyltransferase | CTP + H+ + 1,2-dianteisopentadecanoyl-sn-glycerol 3-phosphate (12-methyl-tetradecanoyl, anteiso-C15) => CDP-1,2-dianteisopentadecanoylglycerol (12-methyl-tetradecanoyl, anteiso-C15) + Diphosphate | cytosol | 2.7.7.41 | ERR1203966.contigs.RAST.CDS.908 | -
PGSAAI15: anteisopentadecanoyl-CDPdiacylglycerolsn-glycerol-3-phosphate 3-phosphatidyltransferase | CDP-1,2-dianteisopentadecanoylglycerol (12-methyl-tetradecanoyl, anteiso-C15) + Glycerol 3-phosphate => CMP + H+ + Phosphatidylglycerophosphate (12-methyl-tetradecanoyl, anteiso-C15) | cytosol | 2.7.8.5 | ERR1203966.contigs.RAST.CDS.1160 | -
PGPPAI15: anteisopentadecanoyl-Phosphatidylglycerophosphate phosphohydrolase | H2O + Phosphatidylglycerophosphate (12-methyl-tetradecanoyl, anteiso-C15) => Phosphatidylglycerol (12-methyl-tetradecanoyl, anteiso-C15) + phosphate | cytosol | 3.1.3.27 | ERR1203966.contigs.RAST.CDS.2308 | -
G3PATAI17: anteisoheptadecanoyl-glycerol-3-phosphate O-acyltransferase | fa12coa,Anteiso-C17:0 CoA Anteisoheptadecanoyl-CoA + Glycerol 3-phosphate => 1-anteisoheptadecanoyl-sn-glycerol 3-phosphate (14-methyl-hexadecanoyl, anteiso-C17) + CoA | cytosol | 2.3.1.15 | ERR1203966.contigs.RAST.CDS.969 and ERR1203966.contigs.RAST.CDS.1180 | -
ACOAAGPATAI17: anteisoheptadecanoyl-1-acylglycerol-3-phosphate O-acyltransferase | 1-anteisoheptadecanoyl-sn-glycerol 3-phosphate (14-methyl-hexadecanoyl, anteiso-C17) + fa12coa,Anteiso-C17:0 CoA Anteisoheptadecanoyl-CoA => CoA + 1,2-dianteisoheptadecanoyl-sn-glycerol 3-phosphate (14-methyl-hexadecanoyl, anteiso-C17) | cytosol | 2.3.1.51 | ERR1203966.contigs.RAST.CDS.2439 or ERR1203966.contigs.RAST.CDS.377 | -
DASYNAI17: anteisoheptadecanoyl-phosphatidate cytidylyltransferase | CTP + H+ + 1,2-dianteisoheptadecanoyl-sn-glycerol 3-phosphate (14-methyl-hexadecanoyl, anteiso-C17) => CDP-1,2-dianteisoheptadecanoylglycerol (14-methyl-hexadecanoyl, anteiso-C17) + Diphosphate | cytosol | 2.7.7.41 | ERR1203966.contigs.RAST.CDS.908 | -
PGSAAI17: anteisoheptadecanoyl-CDPdiacylglycerolsn-glycerol-3-phosphate 3-phosphatidyltransferase | CDP-1,2-dianteisoheptadecanoylglycerol (14-methyl-hexadecanoyl, anteiso-C17) + Glycerol 3-phosphate => CMP + H+ + Phosphatidylglycerophosphate (14-methyl-hexadecanoyl, anteiso-C17) | cytosol | 2.7.8.5 | ERR1203966.contigs.RAST.CDS.1160 | -
PGPPAI17: anteisoheptadecanoyl-Phosphatidylglycerophosphate phosphohydrolase | H2O + Phosphatidylglycerophosphate (14-methyl-hexadecanoyl, anteiso-C17) => Phosphatidylglycerol (14-methyl-hexadecanoyl, anteiso-C17) + phosphate | cytosol | 3.1.3.27 | ERR1203966.contigs.RAST.CDS.2308 | -